AGORA2 Rhodococcus erythropolis PR4: Terpenoid backbone biosynthesis
Organism: Rhodococcus erythropolis PR4
17 reactions and 9 genes.

reaction | equation | compartment | EC | gene rule | PMID
DXPS: 1-deoxy-D-xylulose 5-phosphate synthase | Glyceraldehyde 3-phosphate + H+ + Pyruvate -> CO2 + 1-deoxy-D-xylulose 5-phosphate | cytosol | 4.1.3.37 | 234621.6.3332.peg | -
DXPRIr: 1-deoxy-D-xylulose reductoisomerase, reversible | 1-deoxy-D-xylulose 5-phosphate + H+ + NADPH <-> 2-C-methyl-D-erythritol 4-phosphate + NADP+ | cytosol | 1.1.1.267 | g.461.peg.2337 | -
MEPCT: 2-C-methyl-D-erythritol 4-phosphate cytidylyltransferase | 2-C-methyl-D-erythritol 4-phosphate + CTP + H+ -> 4-(cytidine 5-diphospho)-2-C-methyl-D-erythritol + Diphosphate | cytosol | 2.7.7.60 | g.461.peg.50 | -
CDPMEK: 4-(cytidine 5-diphospho)-2-C-methyl-D-erythritol kinase | 4-(cytidine 5-diphospho)-2-C-methyl-D-erythritol + ATP -> 2-phospho-4-(cytidine 5-diphospho)-2-C-methyl-D-erythritol + ADP + H+ | cytosol | 2.7.1.148 | g.461.peg.4098 | -
MECDPS: 2-C-methyl-D-erythritol 2,4-cyclodiphosphate synthase | 2-phospho-4-(cytidine 5-diphospho)-2-C-methyl-D-erythritol -> 2-C-methyl-D-erythritol 2,4-cyclodiphosphate + CMP | cytosol | 4.6.1.12 | g.461.peg.989 | -
MECDPDH2: 2C-methyl-D-erythritol 2,4 cyclodiphosphate dehydratase | 2-C-methyl-D-erythritol 2,4-cyclodiphosphate + NADH -> 1-hydroxy-2-methyl-2-(E)-butenyl 4-diphosphate + H2O + NAD+ | cytosol | 1.17.7.1 | g.461.peg.2617 | -
DMPPS: 1-hydroxy-2-methyl-2-(E)-butenyl 4-diphosphate reductase (dmpp) | 1-hydroxy-2-methyl-2-(E)-butenyl 4-diphosphate + H+ + NADH -> Dimethylallyl diphosphate + H2O + NAD+ | cytosol | 1.17.1.2 | g.461.peg.4060 | -
DMPPS2r: 4-hydroxy-3-methylbut-2-enyl diphosphate reductase (NADP), reversible | 1-hydroxy-2-methyl-2-(E)-butenyl 4-diphosphate + H+ + NADPH <-> Dimethylallyl diphosphate + H2O + NADP+ | cytosol | 1.17.1.2 | g.461.peg.4060 | -
IPDPS: 1-hydroxy-2-methyl-2-(E)-butenyl 4-diphosphate reductase (ipdp) | 1-hydroxy-2-methyl-2-(E)-butenyl 4-diphosphate + H+ + NADH -> H2O + Isopentenyl diphosphate + NAD+ | cytosol | 1.17.1.2 | g.461.peg.4060 | -
GGTT: geranylgeranyltranstransferase | 2-trans,6-trans,10-trans-geranylgeranyl diphosphate(3-) + Isopentenyl diphosphate -> all-trans-Pentaprenyl diphosphate + Diphosphate | cytosol | 2.5.1.81 | g.461.peg.1901 | -
PPTT: trans-pentaprenyltranstransferase | Isopentenyl diphosphate + all-trans-Pentaprenyl diphosphate -> all-trans-Hexaprenyl diphosphate + Diphosphate | cytosol | 2.5.1.90 | g.461.peg.1901 | -
HEXTT: trans-hexaprenyltranstransferase | all-trans-Hexaprenyl diphosphate + Isopentenyl diphosphate -> all-trans-Heptaprenyl diphosphate + Diphosphate | cytosol | 2.5.1.30 | g.461.peg.1901 | -
HETT: all-trans-Heptaprenyltransferase | all-trans-Heptaprenyl diphosphate + Isopentenyl diphosphate -> all-trans-Octaprenyl diphosphate + Diphosphate | cytosol | 2.5.1.90 | g.461.peg.1901 | -
IPDPS2: isopentenyl-diphosphateNAD(P)+ oxidoreductase | 1-hydroxy-2-methyl-2-(E)-butenyl 4-diphosphate + H+ + NADPH -> H2O + Isopentenyl diphosphate + NADP+ | cytosol | 1.17.1.2 | g.461.peg.4060 | -
GGT: geranylgeranyltransferase | 2 2-trans,6-trans,10-trans-geranylgeranyl diphosphate(3-) <-> Prephytoene diphosphate + Diphosphate | cytosol | 2.5.1.32 | g.461.peg.3853 | -
PPHTDK: geranylgeranyltransferase | Prephytoene diphosphate <-> Phytoene + Diphosphate | cytosol | 2.5.1.32 | g.461.peg.3853 | -
PPHTDT: geranylgeranyltransferase | Prephytoene diphosphate <-> 15-cis-Phytoene + Diphosphate | cytosol | 2.5.1.32 | g.461.peg.3853 | -